A KEGG organism pathway
Organism: Acinetobacter sp. DUT-2 (Prokaryotes > Bacteria > other Gammaproteobacteria > Acinetobacter)
Projected from a reference pathway through KEGG orthologs, so not all of it need apply to this organism.
Only part of this genome's gene assignments is listed here.

## Reactions
- Sulfatide => Galactosylceramide. Sulfatide + H2O <=> Galactosylceramide + Sulfate (R04856, EC 3.1.6.1). Catalysed by arylsulfatase: A0J50_12545.

Name of this pathway: Sphingolipid metabolism - Acinetobacter sp. DUT-2
KEGG pathway acw00600
Class: Metabolism > Lipid metabolism
